One Carbon pool by folate in Pseudomonas putida KT2440
Subsystem of MD3 (SystemsBioinformatics/pub-data), a genome-scale metabolic model of Pseudomonas putida KT2440. It holds 5 reactions and 7 genes.

1. Methylenetetrahydrofolate dehydrogenase (NADP) (MTHFD), EC 1.5.1.5
   5,10-Methylenetetrahydrofolate + NADP+ <-> 5,10-Methenyltetrahydrofolate + NADPH  (cytosol)
   Genes: PP_2265 or PP_1945
   KEGG R01220; MetaNetX MNXR101749

2. Methenyltetrahydrofolate cyclohydrolase (MTHFC), EC 3.5.4.9
   H2O + 5,10-Methenyltetrahydrofolate <-> 10-Formyltetrahydrofolate + H+  (cytosol)
   Genes: PP_2265 or PP_1945
   KEGG R01655; MetaNetX MNXR101748

3. Formyltetrahydrofolate deformylase (FTHFD), EC 3.5.1.10
   10-Formyltetrahydrofolate + H2O -> Formate + H+ + 5,6,7,8-Tetrahydrofolate  (cytosol)
   Genes: PP_1943 or PP_0327 or PP_1367
   KEGG R00944; MetaNetX MNXR99669

4. Phosphoribosylglycinamide formyltransferase (GARFT), EC 2.1.2.2
   10-Formyltetrahydrofolate + N1-(5-Phospho-D-ribosyl)glycinamide <-> N2-Formyl-N1-(5-phospho-D-ribosyl)glycinamide + H+ + 5,6,7,8-Tetrahydrofolate  (cytosol)
   Genes: PP_1664
   KEGG R04325; MetaNetX MNXR99623

5. 5 10 methylenetetrahydrofolatereductase  NADPH (MTHFR3), EC 1.5.1.20
   2 H+ + 5,10-Methylenetetrahydrofolate + NADPH -> 5-Methyltetrahydrofolate + NADP+  (cytosol)
   Genes: PP_4977
   KEGG R01224; MetaNetX MNXR101752

Genes: PP_1943, PP_0327, PP_1367, PP_1664, PP_2265, PP_1945, PP_4977